# Biosynthesis of cofactors - Pseudomonas zeae (part 2 of 2)
KEGG pathway pze01240
Organism: Pseudomonas zeae (Prokaryotes > Bacteria > other Gammaproteobacteria > Pseudomonas)
The steps and any description are KEGG's general ones. This genome's genes are matched to them by orthology.

## Coenzyme A biosynthesis, pantothenate => CoA (module M00120, complete in this genome)
Step 4: Pantetheine 4'-phosphate => Dephospho-CoA. ATP + Pantetheine 4'-phosphate <=> Diphosphate + Dephospho-CoA (R03035, EC 2.7.7.3). Catalysed by pantetheine-phosphate adenylyltransferase: coaD (HU754_028525).
Step 5: Dephospho-CoA => CoA. ATP + Dephospho-CoA <=> ADP + CoA (R00130, EC 2.7.1.24). Catalysed by dephospho-CoA kinase: coaE (HU754_025610).

## Biotin biosynthesis, pimeloyl-ACP/CoA => biotin (module M00123, complete in this genome)
Step 1: Pimeloyl-[acyl-carrier protein] => 8-Amino-7-oxononanoate. Pimeloyl-[acyl-carrier protein] + L-Alanine <=> 8-Amino-7-oxononanoate + Acyl-carrier protein + CO2 (R10124, EC 2.3.1.47). Catalysed by 8-amino-7-oxononanoate synthase: bioF (HU754_027680).
Step 2: New starting compound: Pimeloyl-CoA => 8-Amino-7-oxononanoate. Pimeloyl-CoA + L-Alanine <=> 8-Amino-7-oxononanoate + CoA + CO2 (R03210, EC 2.3.1.47). Catalysed by 8-amino-7-oxononanoate synthase: bioF.
Step 3: 8-Amino-7-oxononanoate => 7,8-Diaminononanoate. S-Adenosyl-L-methionine + 8-Amino-7-oxononanoate <=> S-Adenosyl-4-methylthio-2-oxobutanoate + 7,8-Diaminononanoate (R03231, EC 2.6.1.62). Catalysed by adenosylmethionine---8-amino-7-oxononanoate aminotransferase: HU754_028230.
Step 4: 7,8-Diaminononanoate => Dethiobiotin. ATP + 7,8-Diaminononanoate + CO2 <=> ADP + Orthophosphate + Dethiobiotin (R03182, EC 6.3.3.3). Catalysed by dethiobiotin synthetase: bioD (HU754_027665).
Step 5: Dethiobiotin => Biotin. Dethiobiotin + Sulfur donor + 2 S-Adenosyl-L-methionine + 2 e- + 2 H+ <=> Biotin + 2 L-Methionine + 2 5'-Deoxyadenosine (R01078, EC 2.8.1.6). Catalysed by biotin synthase: bioB (HU754_027685).

## Molybdenum cofactor biosynthesis, GTP => molybdenum cofactor (module M00880, complete in this genome)
Step 1: GTP => (8S)-3',8-Cyclo-7,8-dihydroguanosine 5'-triphosphate. GTP + S-Adenosyl-L-methionine + Reduced acceptor <=> (8S)-3',8-Cyclo-7,8-dihydroguanosine 5'-triphosphate + 5'-Deoxyadenosine + L-Methionine + Acceptor (R09394, EC 4.1.99.22). Catalysed by GTP 3',8-cyclase: moaA (HU754_012425), HU754_021900.
Step 2: (8S)-3',8-Cyclo-7,8-dihydroguanosine 5'-triphosphate => Precursor Z. (8S)-3',8-Cyclo-7,8-dihydroguanosine 5'-triphosphate + H2O <=> Precursor Z + Diphosphate (R11372, EC 4.6.1.17). Catalysed by cyclic pyranopterin monophosphate synthase: moaC (HU754_006295), moaC (HU754_012395).
Step 3: Precursor Z => Molybdopterin. Precursor Z + 2 Thiocarboxy-[sulfur-carrier protein] <=> Molybdopterin + 2 Sulfur-carrier protein (R09395, EC 2.8.1.12). Catalysed by molybdopterin synthase catalytic subunit: moaE (HU754_006305), moaE (HU754_012385).
Step 4: Molybdopterin => Adenylated molybdopterin. ATP + Molybdopterin <=> Diphosphate + Adenylated molybdopterin (R09726, EC 2.7.7.75). Catalysed by molybdopterin adenylyltransferase: moaB (HU754_012410), moaB (HU754_021050).
Step 5: Adenylated molybdopterin => Molybdoenzyme molybdenum cofactor. Adenylated molybdopterin + Molybdate <=> Molybdoenzyme molybdenum cofactor + AMP + H2O (R09735, EC 2.10.1.1). Catalysed by molybdopterin molybdotransferase: HU754_012415, HU754_021045.

## Adenine ribonucleotide biosynthesis, IMP => ADP,ATP (module M00049, complete in this genome)
Step 1: IMP => N6-(1,2-Dicarboxyethyl)-AMP. GTP + IMP + L-Aspartate <=> GDP + Orthophosphate + N6-(1,2-Dicarboxyethyl)-AMP (R01135, EC 6.3.4.4). Catalysed by adenylosuccinate synthase: HU754_003775.
Step 2: N6-(1,2-Dicarboxyethyl)-AMP => AMP. N6-(1,2-Dicarboxyethyl)-AMP <=> Fumarate + AMP (R01083, EC 4.3.2.2). Catalysed by adenylosuccinate lyase: purB (HU754_011515).
Step 3: AMP => ADP. ATP + AMP <=> 2 ADP (R00127, EC 2.7.4.3). Catalysed by adenylate kinase: adk (HU754_006885).
Step 4: ADP => ATP. ATP + NDP <=> ADP + Nucleoside triphosphate (R00331, EC 2.7.4.6). Catalysed by nucleoside-diphosphate kinase: ndk.

## Lipoic acid biosynthesis, plants and bacteria, octanoyl-ACP => dihydrolipoyl-E2/H (module M00881, complete in this genome)
Step 1: Octanoyl-[acp] => [Lipoyl-carrier protein E2]-N6-octanoyl-L-lysine. Octanoyl-[acp] + Lipoyl-carrier protein E2 <=> [Lipoyl-carrier protein E2]-N6-octanoyl-L-lysine + Acyl-carrier protein (R12427, EC 2.3.1.181). Catalysed by lipoyl(octanoyl) transferase: lipB (HU754_026520).
Step 2: [Lipoyl-carrier protein E2]-N6-octanoyl-L-lysine => Enzyme N6-(dihydrolipoyl)lysine. [Lipoyl-carrier protein E2]-N6-octanoyl-L-lysine + [Fe-S] cluster scaffold protein carrying a [4Fe-4S]2+ cluster + 2 S-Adenosyl-L-methionine + 2 Reduced [2Fe-2S] ferredoxin + 8 H+ <=> Enzyme N6-(dihydrolipoyl)lysine + [Fe-S] cluster scaffold protein + 2 Hydrogen sulfide + 4 Fe2+ + 2 L-Methionine + 2 5'-Deoxyadenosine + 2 Oxidized [2Fe-2S] ferredoxin (R12423, EC 2.8.1.8). Catalysed by lipoyl synthase: lipA (HU754_026515).
Step 3: From the substrate of step 1: Octanoyl-[acp] => [Glycine cleavage system H]-N6-octanoyl-L-lysine. Octanoyl-[acp] + Glycine cleavage system H <=> [Glycine cleavage system H]-N6-octanoyl-L-lysine + Acyl-carrier protein (R12428, EC 2.3.1.181). Catalysed by lipoyl(octanoyl) transferase: lipB.
Step 4: [Glycine cleavage system H]-N6-octanoyl-L-lysine => Dihydrolipoylprotein. [Glycine cleavage system H]-N6-octanoyl-L-lysine + [Fe-S] cluster scaffold protein carrying a [4Fe-4S]2+ cluster + 2 S-Adenosyl-L-methionine + 2 Reduced [2Fe-2S] ferredoxin + 8 H+ <=> Dihydrolipoylprotein + [Fe-S] cluster scaffold protein + 2 Hydrogen sulfide + 4 Fe2+ + 2 L-Methionine + 2 5'-Deoxyadenosine + 2 Oxidized [2Fe-2S] ferredoxin (R12424, EC 2.8.1.8). Catalysed by lipoyl synthase: lipA.

## Glutathione biosynthesis, glutamate => glutathione (module M00118, complete in this genome)
Step 1: L-Glutamate => gamma-L-Glutamyl-L-cysteine. ATP + L-Glutamate + L-Cysteine <=> ADP + Orthophosphate + gamma-L-Glutamyl-L-cysteine (R00894, EC 6.3.2.2). Catalysed by glutamate---cysteine ligase: gshA (HU754_002325).
Step 2: gamma-L-Glutamyl-L-cysteine => Glutathione. ATP + gamma-L-Glutamyl-L-cysteine + Glycine <=> ADP + Orthophosphate + Glutathione (R00497, EC 6.3.2.3). Catalysed by glutathione synthase: gshB (HU754_028330).

## Cobalamin biosynthesis, anaerobic, uroporphyrinogen III => sirohydrochlorin => cobyrinate a,c-diamide (module M00924, partly present)
Step 1: Uroporphyrinogen III => Precorrin 2. Reaction R03194 (cysG, cobA, HU754_029170), as in step 6 of module M00846.
Step 2: Precorrin 2 => Sirohydrochlorin. Reaction R03947 (cysG), as in step 7 of module M00846.
Step 3: Sirohydrochlorin => Cobalt-sirohydrochlorin. Reaction R05807. No gene is listed for this step.
Step 4: Cobalt-sirohydrochlorin => Cobalt-factor III. Cobalt-sirohydrochlorin + S-Adenosyl-L-methionine <=> Cobalt-factor III + S-Adenosyl-L-homocysteine (R05808, EC 2.1.1.151). Catalysed by precorrin-2/cobalt-factor-2 C20-methyltransferase: HU754_004440.
Step 5: Cobalt-factor III => Cobalt-precorrin 4. S-Adenosyl-L-methionine + Cobalt-factor III + Reduced acceptor <=> S-Adenosyl-L-homocysteine + Cobalt-precorrin 4 + Acceptor (R11580, EC 2.1.1.272). Catalysed by cobalt-precorrin 5A hydrolase / cobalt-factor III methyltransferase / precorrin-3B C17-methyltransferase: cobJ (HU754_004445).
Step 6: Cobalt-precorrin 4 => Cobalt-precorrin 5A. Cobalt-precorrin 4 + S-Adenosyl-L-methionine <=> Cobalt-precorrin 5A + S-Adenosyl-L-homocysteine (R05810, EC 2.1.1.271). Catalysed by precorrin-4/cobalt-precorrin-4 C11-methyltransferase: cobM (HU754_013120).
Step 7: Cobalt-precorrin 5A => Cobalt-precorrin 5B. Cobalt-precorrin 5A + H2O <=> Cobalt-precorrin 5B + Acetaldehyde (R07772, EC 3.7.1.12). Catalysed by cobalt-precorrin 5A hydrolase: HU754_013125; cobalt-precorrin 5A hydrolase / cobalt-factor III methyltransferase / precorrin-3B C17-methyltransferase: cobJ.
Step 8: Cobalt-precorrin 5B => Cobalt-precorrin 6. Cobalt-precorrin 5B + S-Adenosyl-L-methionine <=> Cobalt-precorrin 6 + S-Adenosyl-L-homocysteine (R07773, EC 2.1.1.195). Catalysed by cobalt-precorrin-5B (C1)-methyltransferase: HU754_004420.
Step 9: Cobalt-precorrin 6 => Cobalt-dihydro-precorrin 6. Cobalt-precorrin 6 + NADH + H+ <=> Cobalt-dihydro-precorrin 6 + NAD+ (R05812, EC 1.3.1.106). Catalysed by precorrin-6A/cobalt-precorrin-6A reductase: HU754_004415.
Step 10: Cobalt-dihydro-precorrin 6 => Cobalt-precorrin 7. Cobalt-dihydro-precorrin 6 + S-Adenosyl-L-methionine <=> Cobalt-precorrin 7 + S-Adenosyl-L-homocysteine + CO2 (R07774, EC 2.1.1.196). Catalysed by precorrin-6B C5,15-methyltransferase / cobalt-precorrin-6B C5,C15-methyltransferase: cbiE (HU754_004425).
Step 11: Cobalt-precorrin 7 => Cobalt-precorrin 8. Cobalt-precorrin 7 + S-Adenosyl-L-methionine <=> Cobalt-precorrin 8 + S-Adenosyl-L-homocysteine (R07775, EC 2.1.1.289). Catalysed by precorrin-6B C5,15-methyltransferase / cobalt-precorrin-6B C5,C15-methyltransferase: cbiE.
Step 12: Cobalt-precorrin 8 <=> Cobyrinate (R05814, EC 5.4.99.60). Catalysed by precorrin-8X/cobalt-precorrin-8 methylmutase: HU754_004435.
Step 13: Cobyrinate => Cob(II)yrinate a,c diamide. Cobyrinate + 2 L-Glutamine + 2 ATP + 2 H2O <=> Cob(II)yrinate a,c diamide + 2 L-Glutamate + 2 ADP + 2 Orthophosphate (R05815, EC 6.3.5.11). Catalysed by cobyrinic acid a,c-diamide synthase: HU754_009760.

## Cobalamin biosynthesis, aerobic, uroporphyrinogen III => precorrin 2 => cobyrinate a,c-diamide (module M00925, partly present)
Step 1: Uroporphyrinogen III => Precorrin 2. Reaction R03194 (cysG, cobA, HU754_029170), as in step 6 of module M00846.
Step 2: Precorrin 2 => Precorrin 3A. S-Adenosyl-L-methionine + Precorrin 2 <=> S-Adenosyl-L-homocysteine + Precorrin 3A + H+ (R03948, EC 2.1.1.130). Catalysed by precorrin-2/cobalt-factor-2 C20-methyltransferase: HU754_004440.
Step 3: Precorrin 3A => Precorrin 3B. Precorrin 3A + Oxygen + NADH + H+ <=> Precorrin 3B + NAD+ + H2O (R05217, EC 1.14.13.83). Catalysed by precorrin-3B synthase: cobG (HU754_004430).
Step 4: Precorrin 3B => Precorrin 4. S-Adenosyl-L-methionine + Precorrin 3B <=> S-Adenosyl-L-homocysteine + Precorrin 4 (R05180, EC 2.1.1.131). Catalysed by cobalt-precorrin 5A hydrolase / cobalt-factor III methyltransferase / precorrin-3B C17-methyltransferase: cobJ.
Step 5: Precorrin 4 => Precorrin 5. S-Adenosyl-L-methionine + Precorrin 4 <=> S-Adenosyl-L-homocysteine + Precorrin 5 (R05181, EC 2.1.1.133). Catalysed by precorrin-4/cobalt-precorrin-4 C11-methyltransferase: cobM.
Step 6: Precorrin 5 => Precorrin 6X. Precorrin 6X + Acetate + S-Adenosyl-L-homocysteine <=> Precorrin 5 + S-Adenosyl-L-methionine + H2O (R05219, EC 2.1.1.152). Catalysed by precorrin-6A synthase: cobF (HU754_018640).
Step 7: Precorrin 6X => Precorrin 6Y. Precorrin 6Y + NADP+ <=> Precorrin 6X + NADPH + H+ (R05150, EC 1.3.1.54). Catalysed by precorrin-6A/cobalt-precorrin-6A reductase: HU754_004415.
Step 8: Precorrin 6Y => Precorrin 8X. 2 S-Adenosyl-L-methionine + Precorrin 6Y <=> 2 S-Adenosyl-L-homocysteine + Precorrin 8X + CO2 (R05149, EC 2.1.1.132). Catalysed by precorrin-6B C5,15-methyltransferase / cobalt-precorrin-6B C5,C15-methyltransferase: cbiE.
Step 9: Precorrin 8X <=> Hydrogenobyrinate (R05177, EC 5.4.99.61). Catalysed by precorrin-8X/cobalt-precorrin-8 methylmutase: HU754_004435.
Step 10: Hydrogenobyrinate => Hydrogenobyrinate a,c diamide. Hydrogenobyrinate + 2 L-Glutamine + 2 ATP + 2 H2O <=> Hydrogenobyrinate a,c diamide + 2 Orthophosphate + 2 L-Glutamate + 2 ADP (R05224, EC 6.3.5.9). Catalysed by cobyrinic acid a,c-diamide synthase: HU754_009760.
Step 11: Hydrogenobyrinate a,c diamide => Cob(II)yrinate a,c diamide. Hydrogenobyrinate a,c diamide + Cobalt ion + ATP + H2O <=> Cob(II)yrinate a,c diamide + Orthophosphate + ADP + H+ (R05227, EC 6.6.1.2). Catalysed by cobaltochelatase CobN: cobN (HU754_013175).

## Thiamine biosynthesis, prokaryotes, AIR (+ DXP/glycine) => TMP/TPP (module M00895, partly present)
Step 1: Sulfur-carrier protein => Adenylyl-[sulfur-carrier protein]. Reaction R07459. No gene is listed for this step.
Step 2: Adenylyl-[sulfur-carrier protein] => Thiocarboxy-[sulfur-carrier protein]. [Enzyme]-S-sulfanylcysteine + Adenylyl-[sulfur-carrier protein] + Reduced acceptor <=> AMP + Thiocarboxy-[sulfur-carrier protein] + [Enzyme]-cysteine + Acceptor (R07461, EC 2.8.1.4). Catalysed by tRNA uracil 4-sulfurtransferase: thiI (HU754_002845).
Step 3: New starting compound: Glycine => Iminoglycine. Glycine + Oxygen <=> Iminoglycine + Hydrogen peroxide (R07463, EC 1.4.3.19). Catalysed by glycine oxidase: thiO (HU754_025720).
Step 4: 1-Deoxy-D-xylulose 5-phosphate + Iminoglycine + Thiocarboxy-[sulfur-carrier protein] => 2-[(2R,5Z)-2-Carboxy-4-methylthiazol-5(2H)-ylidene]ethyl phosphate. 1-Deoxy-D-xylulose 5-phosphate + Iminoglycine + Thiocarboxy-[sulfur-carrier protein] <=> 2-[(2R,5Z)-2-Carboxy-4-methylthiazol-5(2H)-ylidene]ethyl phosphate + Sulfur-carrier protein + 2 H2O (R10247, EC 2.8.1.10). Catalysed by thiazole synthase: HU754_028435.
Step 5: 2-[(2R,5Z)-2-Carboxy-4-methylthiazol-5(2H)-ylidene]ethyl phosphate => 2-(2-Carboxy-4-methylthiazol-5-yl)ethyl phosphate. Reaction R09977. No gene is listed for this step.
Step 6: New starting compound: Aminoimidazole ribotide => 4-Amino-2-methyl-5-(phosphooxymethyl)pyrimidine. Aminoimidazole ribotide + S-Adenosyl-L-methionine <=> 4-Amino-2-methyl-5-(phosphooxymethyl)pyrimidine + 5'-Deoxyadenosine + L-Methionine + Formate + CO (R03472, EC 4.1.99.17). Catalysed by phosphomethylpyrimidine synthase: thiC (HU754_003560).
Step 7: 4-Amino-2-methyl-5-(phosphooxymethyl)pyrimidine => 4-Amino-5-hydroxymethyl-2-methylpyrimidine diphosphate. ATP + 4-Amino-2-methyl-5-(phosphooxymethyl)pyrimidine <=> ADP + 4-Amino-5-hydroxymethyl-2-methylpyrimidine diphosphate (R04509, EC 2.7.4.7). Catalysed by hydroxymethylpyrimidine/phosphomethylpyrimidine kinase: HU754_026425.
Step 8: 4-Amino-5-hydroxymethyl-2-methylpyrimidine diphosphate + 2-(2-Carboxy-4-methylthiazol-5-yl)ethyl phosphate => Thiamin monophosphate. 4-Amino-5-hydroxymethyl-2-methylpyrimidine diphosphate + 2-(2-Carboxy-4-methylthiazol-5-yl)ethyl phosphate <=> Thiamin monophosphate + Diphosphate + CO2 (R10712, EC 2.5.1.3). Catalysed by thiamine-phosphate pyrophosphorylase: thiE (HU754_026430).
Step 9: Thiamin monophosphate => Thiamin diphosphate. ATP + Thiamin monophosphate <=> ADP + Thiamin diphosphate (R00617, EC 2.7.4.16). Catalysed by thiamine-monophosphate kinase: thiL (HU754_026795).

## De novo pyrimidine biosynthesis, glutamine (+ PRPP) => UMP (module M00051, partly present)
Step 1: L-Glutamine => Carbamoyl phosphate. 2 ATP + L-Glutamine + HCO3- + H2O <=> 2 ADP + Orthophosphate + L-Glutamate + Carbamoyl phosphate (R00575, EC 6.3.5.5). Catalysed by carbamoyl-phosphate synthase large subunit: carB (HU754_005275); carbamoyl-phosphate synthase small subunit: carA (HU754_005270).
Step 2: Carbamoyl phosphate => N-Carbamoyl-L-aspartate. Carbamoyl phosphate + L-Aspartate <=> Orthophosphate + N-Carbamoyl-L-aspartate (R01397, EC 2.1.3.2). Catalysed by aspartate carbamoyltransferase catalytic subunit: HU754_028355.
Step 3: N-Carbamoyl-L-aspartate => (S)-Dihydroorotate. (S)-Dihydroorotate + H2O <=> N-Carbamoyl-L-aspartate (R01993, EC 3.5.2.3). Catalysed by dihydroorotase: HU754_000780, pyrC (HU754_023835), HU754_028360.
Step 4: (S)-Dihydroorotate => Orotate. (S)-Dihydroorotate + Quinone <=> Orotate + Hydroquinone (R01868, EC 1.3.5.2). Catalysed by dihydroorotate dehydrogenase: HU754_010535.
Step 5: Orotate + 5-Phospho-alpha-D-ribose 1-diphosphate => Orotidine 5'-phosphate. Orotidine 5'-phosphate + Diphosphate <=> Orotate + 5-Phospho-alpha-D-ribose 1-diphosphate (R01870, EC 2.4.2.10). Catalysed by orotate phosphoribosyltransferase: pyrE (HU754_000155).
Step 6: Orotidine 5'-phosphate => UMP. Orotidine 5'-phosphate <=> UMP + CO2 (R00965, EC 4.1.1.23). Catalysed by orotidine-5'-phosphate decarboxylase: pyrF (HU754_022175).

## C1-unit interconversion, prokaryotes (module M00140, partly present)
Step 1: Tetrahydrofolate => 5,10-Methylenetetrahydrofolate. 5,10-Methylenetetrahydrofolate + Glycine + H2O <=> Tetrahydrofolate + L-Serine (R00945, EC 2.1.2.1). Catalysed by glycine hydroxymethyltransferase: HU754_009005, HU754_025905, HU754_027850.
Step 2: 5,10-Methylenetetrahydrofolate <=> 5,10-Methenyltetrahydrofolate. 5,10-Methylenetetrahydrofolate + NADP+ <=> 5,10-Methenyltetrahydrofolate + NADPH (R01220, EC 1.5.1.5). Catalysed by methylenetetrahydrofolate dehydrogenase (NADP+) / methenyltetrahydrofolate cyclohydrolase: folD (HU754_010970).
Step 3: 5,10-Methenyltetrahydrofolate <=> 10-Formyltetrahydrofolate. 5,10-Methenyltetrahydrofolate + H2O <=> 10-Formyltetrahydrofolate + H+ (R01655, EC 3.5.4.9). Catalysed by methylenetetrahydrofolate dehydrogenase (NADP+) / methenyltetrahydrofolate cyclohydrolase: folD.
Step 4: 10-Formyltetrahydrofolate => Tetrahydrofolate. Reaction R00943. No gene is listed for this step.

## Further reactions
1,4-Dihydroxy-2-naphthoyl-CoA => 1,4-Dihydroxy-2-naphthoate. 1,4-Dihydroxy-2-naphthoyl-CoA + H2O <=> 1,4-Dihydroxy-2-naphthoate + CoA (R07262, EC 3.1.2.28). Catalysed by 1,4-dihydroxy-2-naphthoyl-CoA hydrolase: HU754_022215.
Demethylmenaquinol => Menaquinol. Demethylmenaquinol + S-Adenosyl-L-methionine <=> Menaquinol + S-Adenosyl-L-homocysteine (R09736, EC 2.1.1.163). Catalysed by demethylmenaquinone methyltransferase / 2-methoxy-6-polyprenyl-1,4-benzoquinol methylase: ubiE.
Coproporphyrin III => Fe-coproporphyrin III. Fe-coproporphyrin III + 2 H+ <=> Coproporphyrin III + Fe2+ (R11329, EC 4.99.1.9). Catalysed by protoporphyrin/coproporphyrin ferrochelatase: hemH.
D-Glucose 1-phosphate => UDP-glucose. UTP + D-Glucose 1-phosphate <=> Diphosphate + UDP-glucose (R00289, EC 2.7.7.9). Catalysed by UTP--glucose-1-phosphate uridylyltransferase: galU (HU754_013480), galU (HU754_020415).
UDP-glucose => UDP-glucuronate. UDP-glucose + H2O + 2 NAD+ <=> UDP-glucuronate + 2 NADH + 2 H+ (R00286, EC 1.1.1.22). Catalysed by UDPglucose 6-dehydrogenase: HU754_015395, HU754_018865.
3-Aminopropanal => beta-Alanine. 3-Aminopropanal + NAD+ + H2O <=> beta-Alanine + NADH + H+ (R00904, EC 1.2.1.3). Catalysed by aldehyde dehydrogenase (NAD+): HU754_014425.
8-Amino-7-(carboxyamino)nonanoate => Dethiobiotin. 8-Amino-7-(carboxyamino)nonanoate + ATP <=> Dethiobiotin + ADP + Orthophosphate (R12934, EC 6.3.3.3). Catalysed by dethiobiotin synthetase: bioD.
Chorismate => 4-Amino-4-deoxychorismate. Chorismate + L-Glutamine <=> 4-Amino-4-deoxychorismate + L-Glutamate (R01716, EC 2.6.1.85). Catalysed by para-aminobenzoate synthetase component I: pabB (HU754_010380).
4-Amino-4-deoxychorismate => 4-Aminobenzoate. 4-Amino-4-deoxychorismate <=> 4-Aminobenzoate + Pyruvate (R05553, EC 4.1.3.38). Catalysed by 4-amino-4-deoxychorismate lyase: pabC (HU754_021935).
Phylloquinone => Phylloquinol. Phylloquinone + NADH + H+ <=> Phylloquinol + NAD+ (R03816, EC 1.6.5.2). Catalysed by NAD(P)H dehydrogenase (quinone): HU754_005015, HU754_012355; NAD(P)H dehydrogenase (quinone): wrbA (HU754_022340).
Heme => Heme O. Heme + H2O + trans,trans-Farnesyl diphosphate <=> Heme O + Diphosphate (R07411, EC 2.5.1.141). Catalysed by heme o synthase: cyoE (HU754_001385), cyoE (HU754_024600).
Heme O => Heme A. Heme O + H2O + 2 Acceptor <=> Heme A + 2 Reduced acceptor (R07412, EC 1.17.99.9). Catalysed by heme a synthase: HU754_001390.
GTP => 7,8-Dihydroneopterin 3'-triphosphate. GTP + H2O <=> 7,8-Dihydroneopterin 3'-triphosphate + Formate (R00424, EC 3.5.4.16). Catalysed by GTP cyclohydrolase IA: folE; GTP cyclohydrolase IB: HU754_000755.
7,8-Dihydroneopterin 3'-triphosphate => 6-Pyruvoyltetrahydropterin. 7,8-Dihydroneopterin 3'-triphosphate <=> 6-Pyruvoyltetrahydropterin + Triphosphate (R04286, EC 4.2.3.12). Catalysed by 6-pyruvoyltetrahydropterin/6-carboxytetrahydropterin synthase: queD (HU754_020150).
4-Methyl-5-(2-phosphooxyethyl)thiazole + 4-Amino-5-hydroxymethyl-2-methylpyrimidine diphosphate => Thiamin monophosphate. 4-Amino-5-hydroxymethyl-2-methylpyrimidine diphosphate + 4-Methyl-5-(2-phosphooxyethyl)thiazole <=> Diphosphate + Thiamin monophosphate (R03223, EC 2.5.1.3). Catalysed by thiamine-phosphate pyrophosphorylase: thiE.
Menaquinone => Menaquinol. Menaquinone + H+ + NADH <=> Menaquinol + NAD+ (R02964, EC 1.6.5.2). Catalysed by NAD(P)H dehydrogenase (quinone): HU754_005015, HU754_012355; NAD(P)H dehydrogenase (quinone): wrbA.
NAD+ => NADP+. ATP + NAD+ <=> ADP + NADP+ (R00104, EC 2.7.1.23). Catalysed by NAD+ kinase: HU754_012715.
Dihydrofolate <=> Folate. Dihydrofolate + NAD+ <=> Folate + NADH + H+ (R02235, EC 1.5.1.3). Catalysed by dihydrofolate reductase: HU754_028590.
Folate => Tetrahydrofolate. Tetrahydrofolate + 2 NAD+ <=> Folate + 2 NADH + 2 H+ (R00937, EC 1.5.1.3). Catalysed by dihydrofolate reductase: HU754_028590.
Tetrahydrofolate <=> THF-L-glutamate. ATP + Tetrahydrofolate + L-Glutamate <=> ADP + Orthophosphate + THF-L-glutamate (R00942, EC 6.3.2.17). Catalysed by dihydrofolate synthase / folylpolyglutamate synthase: folC.
Folate => Tetrahydrofolate. Tetrahydrofolate + 2 NADP+ <=> Folate + 2 NADPH + 2 H+ (R00940, EC 1.5.1.3). Catalysed by dihydrofolate reductase: HU754_028590.
Dihydrofolate <=> Folate. Dihydrofolate + NADP+ <=> Folate + NADPH + H+ (R02236, EC 1.5.1.3). Catalysed by dihydrofolate reductase: HU754_028590.
UDP-glucuronate <=> UDP-D-galacturonate (R01385, EC 5.1.3.6). Catalysed by UDP-glucuronate 4-epimerase: HU754_018870.
4-Amino-5-hydroxymethyl-2-methylpyrimidine => 4-Amino-2-methyl-5-(phosphooxymethyl)pyrimidine. ATP + 4-Amino-5-hydroxymethyl-2-methylpyrimidine <=> ADP + 4-Amino-2-methyl-5-(phosphooxymethyl)pyrimidine (R03471, EC 2.7.1.49). Catalysed by hydroxymethylpyrimidine/phosphomethylpyrimidine kinase: HU754_026425.
Enzyme N6-(dihydrolipoyl)lysine <=> Enzyme N6-(lipoyl)lysine. Enzyme N6-(dihydrolipoyl)lysine + NAD+ <=> Enzyme N6-(lipoyl)lysine + NADH + H+ (R07618, EC 1.8.1.4). Catalysed by dihydrolipoyl dehydrogenase: lpdA (HU754_000835), lpdA (HU754_009630), lpdA (HU754_012065).
Pyridoxal <=> Pyridoxal phosphate. ATP + Pyridoxal <=> ADP + Pyridoxal phosphate (R00174, EC 2.7.1.35). Catalysed by pyridoxine kinase: pdxY (HU754_000715).
L-Methionine => S-Adenosyl-L-methionine. Orthophosphate + Diphosphate + S-Adenosyl-L-methionine <=> ATP + L-Methionine + H2O (R00177, EC 2.5.1.6). Catalysed by S-adenosylmethionine synthetase: metK (HU754_028140).
Nicotinamide => Nicotinate. Nicotinamide + H2O <=> Nicotinate + Ammonia (R01268, EC 3.5.1.19). Catalysed by nicotinamidase/pyrazinamidase: pncA (HU754_013635).
Nicotinate => Nicotinate D-ribonucleotide. Nicotinate D-ribonucleotide + Diphosphate + ADP + Orthophosphate <=> Nicotinate + 5-Phospho-alpha-D-ribose 1-diphosphate + ATP + H2O + H+ (R01724, EC 6.3.4.21). Catalysed by nicotinate phosphoribosyltransferase: pncB (HU754_004165).
Cob(I)alamin => Cobamide coenzyme. ATP + Cob(I)alamin <=> Triphosphate + Cobamide coenzyme (R01492, EC 2.5.1.17). Catalysed by cob(I)alamin adenosyltransferase: HU754_023345; cob(I)alamin adenosyltransferase: cobO.
Pyridoxine <=> Pyridoxine phosphate. ATP + Pyridoxine <=> ADP + Pyridoxine phosphate (R01909, EC 2.7.1.35). Catalysed by pyridoxine kinase: pdxY.
3-(4-Hydroxyphenyl)pyruvate => Homogentisate. 3-(4-Hydroxyphenyl)pyruvate + Oxygen <=> Homogentisate + CO2 (R02521, EC 1.13.11.27). Catalysed by 4-hydroxyphenylpyruvate dioxygenase: hppD (HU754_013530).
L-Cysteine => [Enzyme]-S-sulfanylcysteine. [Enzyme]-cysteine + L-Cysteine <=> [Enzyme]-S-sulfanylcysteine + L-Alanine (R07460, EC 2.8.1.7). Catalysed by cysteine desulfurase: HU754_020790, HU754_024360.
Reduced FMN => Dimethylbenzimidazole. Reduced FMN + Oxygen <=> Dimethylbenzimidazole + D-Erythrose 4-phosphate + H2O (R09083, EC 1.13.11.79). Catalysed by 5,6-dimethylbenzimidazole synthase: bluB (HU754_009765).
7,8-Dihydrobiopterin => Tetrahydrobiopterin. Tetrahydrobiopterin + NADP+ <=> 7,8-Dihydrobiopterin + NADPH + H+ (R11765, EC 1.5.1.3). Catalysed by dihydrofolate reductase: HU754_028590.
THF-polyglutamate <=> THF-polyglutamate. ATP + THF-polyglutamate(n) + L-Glutamate <=> ADP + Orthophosphate + THF-polyglutamate(n+1) (R04241, EC 6.3.2.17). Catalysed by dihydrofolate synthase / folylpolyglutamate synthase: folC.

## Modules complete in this genome
Riboflavin biosynthesis, plants and bacteria, GTP => riboflavin/FMN/FAD (M00125)
Tetrahydrofolate biosynthesis, GTP => THF (M00126)
Adenine ribonucleotide biosynthesis, IMP => ADP,ATP (M00049)
Pyrimidine ribonucleotide biosynthesis, UMP => UDP/UTP,CDP/CTP (M00052)
NAD biosynthesis, aspartate => quinolinate => NAD (M00115)
Ubiquinone biosynthesis, prokaryotes, chorismate (+ polyprenyl-PP) => ubiquinol (M00117)
Glutathione biosynthesis, glutamate => glutathione (M00118)
Pantothenate biosynthesis, valine/L-aspartate => pantothenate (M00119)
Coenzyme A biosynthesis, pantothenate => CoA (M00120)
Heme biosynthesis, plants and bacteria, glutamate => heme (M00121)
Cobalamin biosynthesis, cobyrinate a,c-diamide => cobalamin (M00122)
Biotin biosynthesis, pimeloyl-ACP/CoA => biotin (M00123)
Pyridoxal phosphate biosynthesis, erythrose-4P => pyridoxal-P (M00124)
Pimeloyl-ACP biosynthesis, BioC-BioH pathway, malonyl-ACP => pimeloyl-ACP (M00572)
Siroheme biosynthesis, glutamyl-tRNA => siroheme (M00846)
Lipoic acid biosynthesis, plants and bacteria, octanoyl-ACP => dihydrolipoyl-E2/H (M00881)
Molybdenum cofactor biosynthesis, GTP => molybdenum cofactor (M00880)
